Glutathione metabolism - Rahnella aquatilis HX2
KEGG pathway raa00480
Organism: Rahnella aquatilis HX2 (Prokaryotes > Bacteria > Enterobacteria > Rahnella)
Genes are placed on KEGG's reference pathway by orthology. The organism may not use every step.
Class: Metabolism > Metabolism of other amino acids

## Glutathione biosynthesis, glutamate => glutathione (module M00118, complete in this genome)
1. L-Glutamate => gamma-L-Glutamyl-L-cysteine. ATP + L-Glutamate + L-Cysteine <=> ADP + Orthophosphate + gamma-L-Glutamyl-L-cysteine (R00894, EC 6.3.2.2). Catalysed by glutamate---cysteine ligase: Q7S_03225.
2. gamma-L-Glutamyl-L-cysteine => Glutathione. ATP + gamma-L-Glutamyl-L-cysteine + Glycine <=> ADP + Orthophosphate + Glutathione (R00497, EC 6.3.2.3). Catalysed by glutathione synthase: Q7S_17850.

## Further reactions
- 5-Oxoproline => L-Glutamate. ATP + 5-Oxoproline + 2 H2O <=> ADP + Orthophosphate + L-Glutamate (R00251, EC 3.5.2.9). Catalysed by 5-oxoprolinase (ATP-hydrolysing) subunit A: Q7S_13515, Q7S_15930; 5-oxoprolinase (ATP-hydrolysing) subunit B: Q7S_15940; 5-oxoprolinase (ATP-hydrolysing) subunit C: Q7S_15935, Q7S_13495.
- NADPH + Glutathione disulfide => NADP+ + Glutathione. 2 Glutathione + NADP+ <=> Glutathione disulfide + NADPH + H+ (R00115, EC 1.8.1.7). Catalysed by glutathione reductase (NADPH): Q7S_00865.
- Glutathione => Glutathione disulfide. Hydrogen peroxide + 2 Glutathione <=> Glutathione disulfide + 2 H2O (R00274, EC 1.11.1.9). Catalysed by glutathione peroxidase: Q7S_07970, btuE (Q7S_14250).
- Glutathione => Cys-Gly + L-Glutamate. Glutathione + H2O <=> Cys-Gly + L-Glutamate (R00494, EC 3.4.19.13). Catalysed by gamma-glutamyltranspeptidase / glutathione hydrolase: Q7S_12195, Q7S_17060.
- Cys-Gly => Glycine + L-Cysteine. Cys-Gly + H2O <=> L-Cysteine + Glycine (R00899, EC 3.4.11.1, 3.4.11.2, 3.4.11.23, 3.4.13.-). Catalysed by leucyl aminopeptidase: Q7S_19690; aminopeptidase N: pepN (Q7S_07405); dipeptidase D: Q7S_04535; PepB aminopeptidase: Q7S_04955.
- Glutathione + L-Amino acid => (5-L-Glutamyl)-L-amino acid + Cys-Gly. Glutathione + L-Amino acid <=> Cys-Gly + (5-L-Glutamyl)-L-amino acid (R01262, EC 2.3.2.2). Catalysed by gamma-glutamyltranspeptidase / glutathione hydrolase: Q7S_12195, Q7S_17060.
- RX + Glutathione => R-S-Glutathione. RX + Glutathione <=> Halide + R-S-Glutathione (R03522, EC 2.5.1.18). Catalysed by glutathione S-transferase: Q7S_11755, Q7S_20525, Q7S_20570, Q7S_20680, Q7S_13770, Q7S_07780, Q7S_00295.
- R-S-Glutathione => R-S-Cysteinylglycine + L-Glutamate. R-S-Glutathione + H2O <=> R-S-Cysteinylglycine + L-Glutamate (R03916, EC 2.3.2.2). Catalysed by gamma-glutamyltranspeptidase / glutathione hydrolase: Q7S_12195, Q7S_17060.
- R-S-Cysteinylglycine => S-Substituted L-cysteine + Glycine. R-S-Cysteinylglycine + H2O <=> S-Substituted L-cysteine + Glycine (R04951, EC 3.4.11.1, 3.4.11.2, 3.4.11.23, 3.4.13.-). Catalysed by leucyl aminopeptidase: Q7S_19690; aminopeptidase N: pepN; dipeptidase D: Q7S_04535; PepB aminopeptidase: Q7S_04955.
- Glutathione <=> Cys-Gly + 5-Oxoproline (R11861, EC 4.3.2.7). Catalysed by glutathione-specific gamma-glutamylcyclotransferase: Q7S_12420.
- Glutathione => Glutathione disulfide. 2 Glutathione + ROOH <=> Glutathione disulfide + H2O + ROH (R12578, EC 1.11.1.27). Catalysed by glutathione-dependent peroxiredoxin: Q7S_21830.
- NADP+ => NADPH. Isocitrate + NADP+ <=> 2-Oxoglutarate + CO2 + NADPH + H+ (R00267, EC 1.1.1.42). Catalysed by isocitrate dehydrogenase: Q7S_14725.
- NADP+ => NADPH. 6-Phospho-D-gluconate + NADP+ <=> D-Ribulose 5-phosphate + CO2 + NADPH + H+ (R01528, EC 1.1.1.44). Catalysed by 6-phosphogluconate dehydrogenase: Q7S_08595.
- NADP+ => NADPH. beta-D-Glucose 6-phosphate + NADP+ <=> D-Glucono-1,5-lactone 6-phosphate + NADPH + H+ (R02736, EC 1.1.1.363, 1.1.1.49). Catalysed by glucose-6-phosphate 1-dehydrogenase: Q7S_10150.
- L-Ornithine => Putrescine. L-Ornithine <=> Putrescine + CO2 (R00670, EC 4.1.1.17). Catalysed by ornithine decarboxylase: Q7S_17990.
- Putrescine => Spermidine. S-Adenosylmethioninamine + Putrescine <=> 5'-Methylthioadenosine + Spermidine (R01920, EC 2.5.1.16). Catalysed by spermidine synthase: Q7S_18775.
- Cadaverine => Aminopropylcadaverine. S-Adenosylmethioninamine + Cadaverine <=> 5'-Methylthioadenosine + Aminopropylcadaverine (R08359, EC 2.5.1.16). Catalysed by spermidine synthase: Q7S_18775.

## Modules complete in this genome
- Glutathione biosynthesis, glutamate => glutathione (M00118)
